Path2Models BMID000000142844: Fatty acid degradation
Organism: Escherichia coli Xuzhou21
34 reactions and 12 genes.
The model assigns no subsystems; reactions are grouped by the KEGG pathway of their KEGG reaction, so a group may be only a fragment of its pathway. Arrows are two-way because the pipeline did not curate directions.

reaction | equation | compartment | EC | gene rule | PMID
MNXR54966_i: Palmitoyl-CoA:oxygen 2-oxidoreductase | H(+) + palmitoyl-CoA + FAD <=> H(+) + FADH2 + (E)-hexadec-2-enoyl-CoA | intracellular | 1.3.3.6, 1.3.8.7, 1.3.8.8, 1.3.8.9, 1.3.99.-, 1.3.99.13, 1.3.99.3 | CDCO157_0245 | -
MNXR1871_i: (S)-3-Hydroxyhexadecanoyl-CoA hydro-lyase | H2O + (E)-hexadec-2-enoyl-CoA <=> (S)-3-hydroxypalmitoyl-CoA | intracellular | 4.2.1.17, 4.2.1.74 | CDCO157_2989 or CDCO157_4512 | -
MNXR2906_i: (S)-3-Hydroxyhexadecanoyl-CoA:NAD+ oxidoreductase | H(+) + NADH(2-) + 3-oxopalmitoyl-CoA(4-) <=> NAD(+) + (S)-3-hydroxypalmitoyl-CoA | intracellular | 1.1.1.211, 1.1.1.35 | CDCO157_2989 or CDCO157_4512 | -
MNXR2899_i: (S)-3-Hydroxybutanoyl-CoA:NAD+ oxidoreductase | H(+) + NADH(2-) + acetoacetyl-CoA(4-) <=> (S)-3-hydroxybutanoyl-CoA(4-) + NAD(+) | intracellular | 1.1.1.157, 1.1.1.211, 1.1.1.35 | CDCO157_2989 or CDCO157_4512 | -
MNXR1863_i: (S)-3-Hydroxybutanoyl-CoA hydro-lyase | H2O + crotonoyl-CoA(4-) <=> (S)-3-hydroxybutanoyl-CoA(4-) | intracellular | 4.2.1.-, 4.2.1.116, 4.2.1.17, 4.2.1.55 | CDCO157_2989 or CDCO157_4512 | -
MNXR6494_i: (S)-3-Hydroxybutanoyl-CoA 3-epimerase | (R)-3-hydroxybutanoyl-CoA(4-) <=> (S)-3-hydroxybutanoyl-CoA(4-) | intracellular | 5.1.2.3 | CDCO157_2989 or CDCO157_4512 | -
MNXR2901_i: (S)-hydroxyhexanoyl-CoA:NAD+ oxidoreductase | H(+) + NADH(2-) + 3-oxohexanoyl-CoA <=> (S)-3-hydroxyhexanoyl-CoA + NAD(+) | intracellular | 1.1.1.211, 1.1.1.35 | CDCO157_2989 or CDCO157_4512 | -
MNXR1866_i: (S)-Hydroxyhexanoyl-CoA hydro-lyase | H2O + trans-hex-2-enoyl-CoA <=> (S)-3-hydroxyhexanoyl-CoA | intracellular | 4.2.1.-, 4.2.1.17, 4.2.1.74 | CDCO157_2989 or CDCO157_4512 | -
MNXR2902_i: (S)-hydroxyoctanoyl-CoA:NAD+ oxidoreductase | H(+) + NADH(2-) + 3-oxooctanoyl-CoA <=> (S)-3-hydroxyoctanoyl-CoA + NAD(+) | intracellular | 1.1.1.211, 1.1.1.35 | CDCO157_2989 or CDCO157_4512 | -
MNXR1867_i: (S)-Hydroxyoctanoyl-CoA hydro-lyase | H2O + trans-oct-2-enoyl-CoA <=> (S)-3-hydroxyoctanoyl-CoA | intracellular | 4.2.1.17, 4.2.1.74 | CDCO157_2989 or CDCO157_4512 | -
MNXR2903_i: (S)-hydroxydecanoyl-CoA:NAD+ oxidoreductase | H(+) + NADH(2-) + 3-oxodecanoyl-CoA <=> (S)-3-hydroxydecanoyl-CoA + NAD(+) | intracellular | 1.1.1.211, 1.1.1.35 | CDCO157_2989 or CDCO157_4512 | -
MNXR1868_i: (S)-Hydroxydecanoyl-CoA hydro-lyase | H2O + trans-dec-2-enoyl-CoA <=> (S)-3-hydroxydecanoyl-CoA | intracellular | 4.2.1.17, 4.2.1.74 | CDCO157_2989 or CDCO157_4512 | -
MNXR2904_i: (S)-3-hydroxydodecanoyl-CoA:NAD+ oxidoreductase | H(+) + NADH(2-) + 3-oxolauroyl-CoA <=> (S)-3-hydroxylauroyl-CoA + NAD(+) | intracellular | 1.1.1.211, 1.1.1.35 | CDCO157_2989 or CDCO157_4512 | -
MNXR1869_i: (S)-3-Hydroxydodecanoyl-CoA hydro-lyase | H2O + trans-dodec-2-enoyl-CoA(4-) <=> (S)-3-hydroxylauroyl-CoA | intracellular | 4.2.1.17, 4.2.1.74 | CDCO157_2989 or CDCO157_4512 | -
MNXR5765_i: primary_alcohol:NAD+ oxidoreductase | H(+) + NADH(2-) + aldehyde <=> NAD(+) + a primary alcohol | intracellular | 1.1.1.1, 1.1.1.71 | CDCO157_0399 or CDCO157_1670 or CDCO157_1926 or CDCO157_4203 | -
MNXR2905_i: (S)-3-Hydroxytetradecanoyl-CoA:NAD+ oxidoreductase | H(+) + NADH(2-) + 3-oxotetradecanoyl-CoA <=> (S)-3-hydroxytetradecanoyl-CoA + NAD(+) | intracellular | 1.1.1.211, 1.1.1.35 | CDCO157_2989 or CDCO157_4512 | -
MNXR1870_i: (S)-3-Hydroxytetradecanoyl-CoA hydro-lyase | H2O + trans-tetradec-2-enoyl-CoA <=> (S)-3-hydroxytetradecanoyl-CoA | intracellular | 4.2.1.17, 4.2.1.74 | CDCO157_2989 or CDCO157_4512 | -
MNXR20782_i: rubredoxin:NAD+ oxidoreductase | H(+) + 2 a reduced rubredoxin + NAD(+) <=> NADH(2-) + 2 an oxidized rubredoxin | intracellular | 1.18.1.1, 1.18.1.3, 1.18.1.4 | CDCO157_3175 | -
MNXR54963_i: Decanoyl-CoA:(acceptor) 2,3-oxidoreductase | H(+) + FADH2 + trans-dec-2-enoyl-CoA <=> H(+) + decanoyl-CoA + FAD | intracellular | 1.3.3.6, 1.3.8.7, 1.3.8.8, 1.3.99.-, 1.3.99.13, 1.3.99.3 | CDCO157_0245 | -
MNXR346_i: Decanoyl-CoA:acetyl-CoA C-acyltransferase | CoA + 3-oxolauroyl-CoA <=> acetyl-CoA(4-) + decanoyl-CoA | intracellular | 2.3.1.155, 2.3.1.16, 2.3.1.9 | CDCO157_2990 | -
MNXR343_i: butanoyl-CoA:acetyl-CoA C-butanoyltransferase | CoA + 3-oxohexanoyl-CoA <=> acetyl-CoA(4-) + butanoyl-CoA | intracellular | 2.3.1.155, 2.3.1.16, 2.3.1.9 | CDCO157_3456 or CDCO157_2990 | -
MNXR344_i: Hexanoyl-CoA:acetyl-CoA C-acyltransferase | CoA + 3-oxooctanoyl-CoA <=> acetyl-CoA(4-) + hexanoyl-CoA | intracellular | 2.3.1.155, 2.3.1.16, 2.3.1.9 | CDCO157_2990 | -
MNXR345_i: Octanoyl-CoA:acetyl-CoA C-acyltransferase | CoA + 3-oxodecanoyl-CoA <=> acetyl-CoA(4-) + octanoyl-CoA(4-) | intracellular | 2.3.1.155, 2.3.1.16, 2.3.1.9 | CDCO157_2990 | -
MNXR347_i: Lauroyl-CoA:acetyl-CoA C-acyltransferase | CoA + 3-oxotetradecanoyl-CoA <=> acetyl-CoA(4-) + lauroyl-CoA(4-) | intracellular | 2.3.1.155, 2.3.1.16, 2.3.1.9 | CDCO157_2990 | -
MNXR348_i: myristoyl-CoA:acetylCoA C-myristoyltransferase | CoA + 3-oxopalmitoyl-CoA(4-) <=> acetyl-CoA(4-) + myristoyl-CoA(4-) | intracellular | 2.3.1.155, 2.3.1.16, 2.3.1.9 | CDCO157_2990 | -
MNXR341_i: Acetyl-CoA:acetyl-CoA C-acetyltransferase | CoA + acetoacetyl-CoA(4-) <=> 2 acetyl-CoA(4-) | intracellular | 2.3.1.16, 2.3.1.9 | CDCO157_3456 | -
MNXR54965_i: Tetradecanoyl-CoA:(acceptor) 2,3-oxidoreductase | H(+) + myristoyl-CoA(4-) + FAD <=> H(+) + FADH2 + trans-tetradec-2-enoyl-CoA | intracellular | 1.3.3.6, 1.3.8.7, 1.3.8.8, 1.3.8.9, 1.3.99.-, 1.3.99.13, 1.3.99.3 | CDCO157_0245 | -
MNXR54964_i: Lauroyl-CoA:(acceptor) 2,3-oxidoreductase | H(+) + lauroyl-CoA(4-) + FAD <=> H(+) + FADH2 + trans-dodec-2-enoyl-CoA(4-) | intracellular | 1.3.3.6, 1.3.8.7, 1.3.8.8, 1.3.99.-, 1.3.99.13, 1.3.99.3 | CDCO157_0245 | -
MNXR54962_i: Octanoyl-CoA:oxygen 2-oxidoreductase | H(+) + octanoyl-CoA(4-) + FAD <=> H(+) + FADH2 + trans-oct-2-enoyl-CoA | intracellular | 1.3.3.6, 1.3.8.7, 1.3.8.8, 1.3.99.-, 1.3.99.13, 1.3.99.3 | CDCO157_0245 | -
MNXR54961_i: Hexanoyl-CoA:(acceptor) 2,3-oxidoreductase | H(+) + FADH2 + trans-hex-2-enoyl-CoA <=> H(+) + hexanoyl-CoA + FAD | intracellular | 1.3.3.6, 1.3.8.1, 1.3.8.7, 1.3.8.8, 1.3.99.-, 1.3.99.13, 1.3.99.2, 1.3.99.3 | CDCO157_0245 | -
MNXR54960_i: Butanoyl-CoA:oxygen 2-oxidoreductase | H(+) + crotonoyl-CoA(4-) + FADH2 <=> H(+) + butanoyl-CoA + FAD | intracellular | 1.3.3.6, 1.3.8.1, 1.3.8.7, 1.3.99.-, 1.3.99.2, 1.3.99.3 | CDCO157_0245 | -
MNXR59248_i: Long-chain-fatty-acid:[acyl-carrier-protein] ligase (AMP-forming) | ATP + oleate + holo-[acyl-carrier protein] <=> diphosphate(3-) + AMP + acyl-[acyl-carrier protein] | intracellular | 6.2.1.20 | CDCO157_3448 | -
MNXR2003_i: Palmitate:CoA ligase (AMP-forming) | diphosphate(3-) + AMP + palmitoyl-CoA <=> palmitate + CoA + ATP | intracellular | 6.2.1.12, 6.2.1.3 | CDCO157_2348 | -
MNXR41664_i: cis,cis-3,6-Dodecadienoyl-CoA delta3-cis-delta2-trans-isomerase | trans,cis-Lauro-2,6-dienoyl-CoA <=> cis,cis-3,6-Dodecadienoyl-CoA | intracellular | 5.3.3.8 | CDCO157_2989 or CDCO157_4512 | -